JX_bin_29_pep (JianfengLiu1/Biohydrogen_GEMs_iMeta): Cell Envelope Biosynthesis
Organism: an organism or community that the file does not name
13 reactions and 4 genes.
The model file names no subsystems; reactions are grouped by the subsystem or pathway that their identifiers have in BiGG, VMH, KEGG or MetaCyc, so a group may be only a fragment of its pathway.

reaction | equation | compartment | EC | gene rule | PMID
G1PACT: Glucosamine-1-phosphate N-acetyltransferase | Acetyl-CoA + D-Glucosamine 1-phosphate → N-Acetyl-D-glucosamine 1-phosphate + Coenzyme A + H+ | cytosol | 2.3.1.157, 2.3.1.4 | JX_bin_29_GM000274 | -
UAGDP: UDP-N-acetylglucosamine diphosphorylase | N-Acetyl-D-glucosamine 1-phosphate + H+ + UTP → Diphosphate + UDP-N-acetyl-D-glucosamine | cytosol | 2.7.7.23 | JX_bin_29_GM000274 | -
UAGPT3: UDP-N-acetylglucosamine-N-acetylmuramyl-(pentapeptide)pyrophosphoryl-undecaprenol N-acetylglucosamine transferase | UDP-N-acetyl-D-glucosamine + Undecaprenyl-diphospho-N-acetylmuramoyl-L-alanyl-D-glutamyl-meso-2,6-diaminopimeloyl-D-alanyl-D-alanine → H+ + Undecaprenyl-diphospho-N-acetylmuramoyl-(N-acetylglucosamine)-L-ala-D-glu-meso-2,6-diaminopimeloyl-D-ala-D-ala + UDP | cytosol | 2.4.1.227 | - | -
GF6PTA: Glutamine-fructose-6-phosphate transaminase | D-Fructose 6-phosphate + L-Glutamine → D-Glucosamine 6-phosphate + L-Glutamate | cytosol | 2.6.1.16 | JX_bin_29_GM000880 | -
PGAMT: Phosphoglucosamine mutase | D-Glucosamine 1-phosphate ⇌ D-Glucosamine 6-phosphate | cytosol | 5.4.2.10 | JX_bin_29_GM000317 | -
GLUR: Glutamate racemase | D-Glutamate ⇌ L-Glutamate | cytosol | 5.1.1.3 | - | -
UDCPDP: Undecaprenyl-diphosphatase | H2O + Undecaprenyl diphosphate → H+ + Phosphate + Undecaprenyl phosphate | cytosol | - | JX_bin_29_GM000030 | -
PAPPT3: Phospho-N-acetylmuramoyl-pentapeptide-transferase (meso-2,6-diaminopimelate) | Undecaprenyl phosphate + UDP-N-acetylmuramoyl-L-alanyl-D-glutamyl-meso-2,6-diaminopimeloyl-D-alanyl-D-alanine → Undecaprenyl-diphospho-N-acetylmuramoyl-L-alanyl-D-glutamyl-meso-2,6-diaminopimeloyl-D-alanyl-D-alanine + UMP | cytosol | 2.7.8.13 | - | -
ALAALAr: D-alanine-D-alanine ligase (reversible) | 2 D-Alanine + ATP → D-Alanyl-D-alanine + ADP + H+ + Phosphate | cytosol | 6.3.2.4 | - | -
UGMDDS: UDP-N-acetylmuramoyl-L-alanyl-D-glutamyl-meso-2,6-diaminopimeloyl-D-alanyl-D-alanine synthetase | D-Alanyl-D-alanine + ATP + UDP-N-acetylmuramoyl-L-alanyl-D-gamma-glutamyl-meso-2,6-diaminopimelate → ADP + H+ + Phosphate + UDP-N-acetylmuramoyl-L-alanyl-D-glutamyl-meso-2,6-diaminopimeloyl-D-alanyl-D-alanine | cytosol | 6.3.2.10 | - | -
UAMAS: UDP-N-acetylmuramoyl-L-alanine synthetase | UDP-N-acetylmuramate + L-Alanine + ATP → ADP + H+ + Phosphate + UDP-N-acetylmuramoyl-L-alanine | cytosol | 6.3.2.8 | - | -
UAMAGS: UDP-N-acetylmuramoyl-L-alanyl-D-glutamate synthetase | UDP-N-acetylmuramoyl-L-alanine + ATP + D-Glutamate → ADP + H+ + Phosphate + UDP-N-acetylmuramoyl-L-alanyl-D-glutamate | cytosol | 6.3.2.9 | - | -
UAAGDS: UDP-N-acetylmuramoyl-L-alanyl-D-glutamyl-meso-2,6-diaminopimelate synthetase | UDP-N-acetylmuramoyl-L-alanyl-D-glutamate + Meso-2,6-Diaminoheptanedioate + ATP → UDP-N-acetylmuramoyl-L-alanyl-D-gamma-glutamyl-meso-2,6-diaminopimelate + ADP + H+ + Phosphate | cytosol | 6.3.2.13 | - | -